Path2Models BMID000000142803: Vitamin B6 metabolism
Organism: Candidatus Kinetoplastibacterium desouzaii TCC079E
8 reactions and 4 genes.
The model assigns no subsystems; reactions are grouped by the KEGG pathway of their KEGG reaction, so a group may be only a fragment of its pathway. Arrows are two-way because the pipeline did not curate directions.

- H2O + dioxygen + pyridoxaminium(1+) ⇌ NH4(+) + hydrogen peroxide + pyridoxal in the intracellular. Pyridoxamine:oxygen oxidoreductase (deaminating) (EC 1.4.3.5), encoded by CDSE_0853.
- H2O + pyridoxamine 5'-phosphate(1-) + dioxygen ⇌ NH4(+) + pyridoxal 5'-phosphate + hydrogen peroxide in the intracellular. Pyridoxamine-5'-phosphate:oxygen oxidoreductase (deaminating) (EC 1.4.3.5), encoded by CDSE_0853.
- dioxygen + pyridoxine 5'-phosphate(2-) ⇌ pyridoxal 5'-phosphate + hydrogen peroxide in the intracellular. Pyridoxine 5-phosphate:oxygen oxidoreductase (EC 1.4.3.5), encoded by CDSE_0853.
- dioxygen + pyridoxine ⇌ hydrogen peroxide + pyridoxal in the intracellular. Pyridoxine:oxygen oxidoreductase (deaminating) (EC 1.1.3.12, 1.4.3.5), encoded by CDSE_0853.
- H(+) + pyridoxal + NADPH ⇌ pyridoxine + NADP(+) in the intracellular. Pyridoxine:NADP+ 4-oxidoreductase (EC 1.1.1.65), encoded by CDSE_0853.
- 2 H(+) + NADH(2-) + (2S)-2-amino-3-oxo-4-(phosphonatooxy)butanoate ⇌ 4-(phosphonooxy)-L-threonine + NAD(+) in the intracellular. NAD-dependent threonine 4-phosphate dehydrogenase (EC 1.1.1.262), encoded by CDSE_0630.
- 2-oxoglutarate + 4-(phosphonooxy)-L-threonine ⇌ (R)-3-hydroxy-2-oxo-4-(phosphonatoooxy)butanoate + L-glutamate in the intracellular. O-Phospho-4-hydroxy-L-threonine:2-oxoglutarate aminotransferase (EC 2.6.1.52), encoded by CDSE_0702.
- H(+) + 2 H2O + pyridoxine 5'-phosphate(2-) + phosphate ⇌ 3-ammonio-2-oxopropyl phosphate(1-) + 1-deoxy-D-xylulose 5-phosphate(2-) in the intracellular. pyridoxine 5'-phosphate synthase (EC 2.6.99.2), encoded by CDSE_0411.